One subsystem of Staphylococcus_intermedius_ATCC_27335 (opencobra/cobratoolbox), a genome-scale metabolic model of Staphylococcus intermedius: 129 reactions and 16 genes.

1. 14-methyl-hexa-decanoyl-ACP[acyl-carrier-protein] transferase
   CoA + 14-methyl-hexa-decanoyl-ACP ⇌ acyl carrier protein + fa12coa,Anteiso-C17:0 CoA Anteisoheptadecanoyl-CoA  (cytosol)
   Genes: g.31991.CDS.292

2. 2-methylbutanoyl-CoA[acyl-carrier-protein] transferase
   2-methylbutanoyl-CoA(4-) + acyl carrier protein ⇌ CoA + 2-methylbutanoyl-ACP,2-methylbutyryl-ACP  (cytosol)
   Genes: g.31991.CDS.292

3. 12-methyl-tetra-decanoyl-ACP[acyl-carrier-protein] transferase
   CoA + 12-methyl-tetra-decanoyl-ACP ⇌ acyl carrier protein + fa4coa,Anteiso-C15:0 CoA Anteisopentadecanoyl-CoA  (cytosol)
   Genes: g.31991.CDS.292

4. 2-methylpropionyl-CoA[acyl-carrier-protein] transferase
   acyl carrier protein + isobutyryl-CoA(4-) ⇌ CoA + 2-methylpropionyl-ACP,isobutyryl-ACP  (cytosol)
   Genes: g.31991.CDS.292

5. 14-methyl-pentadecanoyl-ACP[acyl-carrier-protein] transferase
   CoA + 14-methyl-pentadecanoyl-ACP ⇌ acyl carrier protein + fa6coa,Iso-C16:0 CoA Isohexadecanoyl-CoA  (cytosol)
   Genes: g.31991.CDS.292

6. 15-methyl-hexa-decanoyl-ACP[acyl-carrier-protein] transferase
   CoA + 15-methyl-hexa-decanoyl-ACP ⇌ acyl carrier protein + fa11coa, Iso-C17:0 CoA Isoheptadecanoyl-CoA  (cytosol)
   Genes: g.31991.CDS.292

7. 13-methyl-tetra-decanoyl-ACP[acyl-carrier-protein] transferase
   CoA + 13-methyl-tetra-decanoyl-ACP ⇌ acyl carrier protein + fa3coa,Iso-C15:0 CoA Isopentadecanoyl-CoA  (cytosol)
   Genes: g.31991.CDS.292

8. 12-methyl-tridecanoyl-ACP[acyl-carrier-protein] transferase
   CoA + 12-methyl-tridecanoyl-ACP ⇌ acyl carrier protein + fa1coa,Iso-C14:0 CoA Isotetradecanoyl-CoA  (cytosol)
   Genes: g.31991.CDS.292

9. 3-methylbutanoyl-CoA[acyl-carrier-protein] transferase
   acyl carrier protein + Isovaleryl-CoA ⇌ CoA + 3-methylbutanoyl-ACP,isovaleryl-ACP  (cytosol)
   Genes: g.31991.CDS.292

10. hexadecanoyl-ACP[acyl-carrier-protein] transferase
   CoA + Palmitoyl-ACP (n-C16:0ACP) ⇌ acyl carrier protein + Palmitoyl-CoA (n-C16:0CoA)  (cytosol)
   Genes: g.31991.CDS.292

11. stearyl-ACP[acyl-carrier-protein] transferase
   CoA + Octadecanoyl-ACP (n-C18:0ACP) ⇌ acyl carrier protein + Stearoyl-CoA (n-C18:0CoA)  (cytosol)
   Genes: g.31991.CDS.292

12. tetradecanoyl-ACP[acyl-carrier-protein] transferase
   CoA + Myristoyl-ACP (n-C14:0ACP) ⇌ acyl carrier protein + Tetradecanoyl-CoA (n-C14:0CoA)  (cytosol)
   Genes: g.31991.CDS.292

13. myristoyl-1-acylglycerol-3-phosphate O-acyltransferase
   1-tetradecanoyl-sn-glycerol 3-phosphate + Tetradecanoyl-CoA (n-C14:0CoA) → CoA + 1,2-ditetradecanoyl-sn-glycerol 3-phosphate  (cytosol)
   Genes: g.31991.CDS.175

14. CDP-diacylglycerol synthetase (n-C14:0), EC 2.7.7.41
   H+ + 1,2-ditetradecanoyl-sn-glycerol 3-phosphate + CTP → Diphosphate + CDP-1,2-ditetradecanoylglycerol  (cytosol)
   Genes: g.31991.CDS.1221

15. CDP-Diacylglycerol pyrophostatase (n-C14:0), EC 3.6.1.26
   H2O + CDP-1,2-ditetradecanoylglycerol → 2 H+ + 1,2-ditetradecanoyl-sn-glycerol 3-phosphate + CMP  (cytosol)
   Genes: g.31991.CDS.73

16. Phosphatidylglycerol synthase (n-C14:0)
   CDP-1,2-ditetradecanoylglycerol + Glycerol 3-phosphate → H+ + CMP + Phosphatidylglycerophosphate (ditetradecanoyl, n-C14:0)  (cytosol)
   Genes: g.31991.CDS.1485

17. Phosphatidylserine syntase (n-C14:0)
   CDP-1,2-ditetradecanoylglycerol + L-serine → H+ + CMP + phosphatidylserine (ditetradecanoyl, n-C14:0)  (cytosol)

18. Phosphatidylserine decarboxylase (n-C14:0)
   H+ + phosphatidylserine (ditetradecanoyl, n-C14:0) → CO2 + phosphatidylethanolamine (ditetradecanoyl, n-C14:0)  (cytosol)

19. stearoyl-1-acylglycerol-3-phosphate O-acyltransferase
   Stearoyl-CoA (n-C18:0CoA) + 1-octadecanoyl-sn-glycerol 3-phosphate → CoA + 1,2-dioctadecanoyl-sn-glycerol 3-phosphate  (cytosol)
   Genes: g.31991.CDS.175

20. CDP-diacylglycerol synthetase (n-C18:0), EC 2.7.7.41
   H+ + 1,2-dioctadecanoyl-sn-glycerol 3-phosphate + CTP → Diphosphate + CDP-1,2-dioctadecanoylglycerol  (cytosol)
   Genes: g.31991.CDS.1221

21. CDP-Diacylglycerol pyrophostatase (n-C18:0), EC 3.6.1.26
   H2O + CDP-1,2-dioctadecanoylglycerol → 2 H+ + 1,2-dioctadecanoyl-sn-glycerol 3-phosphate + CMP  (cytosol)
   Genes: g.31991.CDS.73

22. Phosphatidate phosphatase (n-C18:0)
   H2O + 1,2-dioctadecanoyl-sn-glycerol 3-phosphate → phosphate + 1,2-Diacyl-sn-glycerol (dioctadecanoyl, n-C18:0)  (cytosol)

23. diacylglycerol kinase (n-C18:0)
   ATP + 1,2-Diacyl-sn-glycerol (dioctadecanoyl, n-C18:0) → H+ + ADP + 1,2-dioctadecanoyl-sn-glycerol 3-phosphate  (cytosol)
   Genes: g.31991.CDS.1519

24. Phosphatidylglycerol synthase (n-C18:0), EC 2.7.8.5
   CDP-1,2-dioctadecanoylglycerol + Glycerol 3-phosphate → H+ + CMP + Phosphatidylglycerophosphate (dioctadecanoyl, n-C18:0)  (cytosol)
   Genes: g.31991.CDS.1485

25. phosphatidylglycerol phosphate phosphatase (n-C18:0), EC 3.1.3.27
   H2O + Phosphatidylglycerophosphate (dioctadecanoyl, n-C18:0) → phosphate + Phosphatidylglycerol (dioctadecanoyl, n-C18:0)  (cytosol)
   Genes: unknown gene

26. stearoyl-cardiolipin synthase
   2 Phosphatidylglycerol (dioctadecanoyl, n-C18:0) ⇌ Glycerol + cardiolipin (tetraoctadecanoyl, n-C18:0)  (cytosol)
   Genes: g.31991.CDS.1228

27. myristoyl-cardiolipin synthase
   2 Phosphatidylglycerol (ditetradecanoyl, n-C14:0) ⇌ Glycerol + cardiolipin (tetratetradecanoyl, n-C14:0)  (cytosol)
   Genes: g.31991.CDS.1228

28. palmitoyl-cardiolipin synthase
   2 Phosphatidylglycerol (dihexadecanoyl, n-C16:0) ⇌ Glycerol + cardiolipin (tetrahexadecanoyl, n-C16:0)  (cytosol)
   Genes: g.31991.CDS.1228

29. anteisopentadecanoyl-cardiolipin synthase
   2 Phosphatidylglycerol (12-methyl-tetradecanoyl, anteiso-C15) ⇌ Glycerol + cardiolipin (12-methyl-tetradecanoyl, anteiso-C15)  (cytosol)
   Genes: g.31991.CDS.1228

30. anteisoheptadecanoyl-cardiolipin synthase
   2 Phosphatidylglycerol (14-methyl-hexadecanoyl, anteiso-C17) ⇌ Glycerol + cardiolipin (14-methyl-hexadecanoyl, anteiso-C17)  (cytosol)
   Genes: g.31991.CDS.1228

31. isotetradecanoyl-cardiolipin synthase
   2 Phosphatidylglycerol (12-methyltridecanoyl, iso-C14) ⇌ Glycerol + cardiolipin (12-methyl-tridecanoyl, iso-C14)  (cytosol)
   Genes: g.31991.CDS.1228

32. isopentadecanoyl-cardiolipin synthase
   2 Phosphatidylglycerol (13-methyltetradecanoyl, iso-C15) ⇌ Glycerol + cardiolipin (13-methyl-tetradecanoyl, iso-C15)  (cytosol)
   Genes: g.31991.CDS.1228

33. isohexadecanoyl-cardiolipin synthase
   2 Phosphatidylglycerol (14-methylpentadecanoyl, iso-C16) ⇌ Glycerol + cardiolipin (14-methyl-pentadecanoyl, iso-C16)  (cytosol)
   Genes: g.31991.CDS.1228

34. isoheptadecanoyl-cardiolipin synthase
   2 Phosphatidylglycerol (15-methyl-hexadecanoyl, iso-C17) ⇌ Glycerol + cardiolipin (15-methyl-hexadecanoyl, iso-C17)  (cytosol)
   Genes: g.31991.CDS.1228

35. Glycerol dehydrogenase, EC 1.1.1.6
   NAD+ + Glycerol → H+ + NADH + glycerone  (cytosol)
   Genes: g.31991.CDS.971 or g.31991.CDS.971

36. glycerol kinase, EC 2.7.1.30
   ATP + Glycerol → H+ + ADP + Glycerol 3-phosphate  (cytosol)
   Genes: g.31991.CDS.159

37. glycerol-3-phosphate acyltransferase (C12:0), EC 2.3.1.15
   Dodecanoyl-ACP (n-C12:0ACP) + Glycerol 3-phosphate → acyl carrier protein + 1-acyl-sn-glycerol 3-phosphate(2-)  (cytosol)
   Genes: g.31991.CDS.1764 and g.31991.CDS.733

38. 1-tetradecanoyl-sn-glycerol 3-phosphate O-acyltransferase (n-C12:0), EC 2.3.1.51
   Dodecanoyl-ACP (n-C12:0ACP) + 1-acyl-sn-glycerol 3-phosphate(2-) → acyl carrier protein + 1,2-didodecanoyl-sn-glycerol 3-phosphate  (cytosol)
   Genes: g.31991.CDS.175

39. CDP-diacylglycerol synthetase (n-C12:0), EC 2.7.7.41
   H+ + 1,2-didodecanoyl-sn-glycerol 3-phosphate + CTP → Diphosphate + CDP-1,2-didodecanoylglycerol  (cytosol)
   Genes: g.31991.CDS.1221

40. CDP-Diacylglycerol pyrophostatase (n-C12:0), EC 3.6.1.26
   H2O + CDP-1,2-didodecanoylglycerol → 2 H+ + 1,2-didodecanoyl-sn-glycerol 3-phosphate + CMP  (cytosol)
   Genes: g.31991.CDS.73

41. Phosphatidylglycerol synthase (n-C12:0), EC 2.7.8.5
   CDP-1,2-didodecanoylglycerol + Glycerol 3-phosphate → H+ + CMP + Phosphatidylglycerophosphate (didodecanoyl, n-C12:0)  (cytosol)
   Genes: g.31991.CDS.1485

42. Phosphatidylserine syntase (n-C12:0), EC 2.7.8.8
   CDP-1,2-didodecanoylglycerol + L-serine → H+ + CMP + phosphatidylserine (didodecanoyl, n-C12:0)  (cytosol)

43. Phosphatidylserine decarboxylase (n-C12:0), EC 4.1.1.65
   H+ + phosphatidylserine (didodecanoyl, n-C12:0) → CO2 + phosphatidylethanolamine (didodecanoyl, n-C12:0)  (cytosol)

44. glycerol-3-phosphate acyltransferase (C14:0), EC 2.3.1.15
   Myristoyl-ACP (n-C14:0ACP) + Glycerol 3-phosphate → acyl carrier protein + 1-tetradecanoyl-sn-glycerol 3-phosphate  (cytosol)
   Genes: g.31991.CDS.1764 and g.31991.CDS.733

45. 1-tetradecanoyl-sn-glycerol 3-phosphate O-acyltransferase (n-C14:0), EC 2.3.1.51
   Myristoyl-ACP (n-C14:0ACP) + 1-tetradecanoyl-sn-glycerol 3-phosphate → acyl carrier protein + 1,2-ditetradecanoyl-sn-glycerol 3-phosphate  (cytosol)
   Genes: g.31991.CDS.175

46. glycerol-3-phosphate acyltransferase (C14:1), EC 2.3.1.15
   cis-tetradec-7-enoyl-[acyl-carrier protein] (n-C14:1) + Glycerol 3-phosphate → acyl carrier protein + 1-tetradec-7-enoyl-sn-glycerol 3-phosphate  (cytosol)
   Genes: g.31991.CDS.1764 and g.31991.CDS.733

47. 1-tetradec-7-enoyl-sn-glycerol 3-phosphate O-acyltransferase (n-C14:1), EC 2.3.1.51
   1-tetradec-7-enoyl-sn-glycerol 3-phosphate + cis-tetradec-7-enoyl-[acyl-carrier protein] (n-C14:1) → acyl carrier protein + 1,2-ditetradec-7-enoyl-sn-glycerol 3-phosphate  (cytosol)
   Genes: g.31991.CDS.175

48. CDP-diacylglycerol synthetase (n-C14:1), EC 2.7.7.41
   H+ + 1,2-ditetradec-7-enoyl-sn-glycerol 3-phosphate + CTP → Diphosphate + CDP-1,2-ditetradec-7-enoylglycerol  (cytosol)
   Genes: g.31991.CDS.1221

49. CDP-Diacylglycerol pyrophostatase (n-C14:1), EC 3.6.1.26
   H2O + CDP-1,2-ditetradec-7-enoylglycerol → 2 H+ + 1,2-ditetradec-7-enoyl-sn-glycerol 3-phosphate + CMP  (cytosol)
   Genes: g.31991.CDS.73

50. Phosphatidylglycerol synthase (n-C14:1)
   CDP-1,2-ditetradec-7-enoylglycerol + Glycerol 3-phosphate → H+ + CMP + Phosphatidylglycerophosphate (ditetradec-7-enoyl, n-C14:1)  (cytosol)
   Genes: g.31991.CDS.1485

51. glycerol-3-phosphate acyltransferase (C16:0), EC 2.3.1.15
   Palmitoyl-ACP (n-C16:0ACP) + Glycerol 3-phosphate → acyl carrier protein + 1-hexadecanoyl-sn-glycerol 3-phosphate  (cytosol)
   Genes: g.31991.CDS.1764 and g.31991.CDS.733

52. palmitoyl-1-acylglycerol-3-phosphate O-acyltransferase
   Palmitoyl-CoA (n-C16:0CoA) + 1-hexadecanoyl-sn-glycerol 3-phosphate → CoA + 1,2-dihexadecanoyl-sn-glycerol 3-phosphate  (cytosol)
   Genes: g.31991.CDS.175

53. CDP-diacylglycerol synthetase (n-C16:0), EC 2.7.7.41
   H+ + 1,2-dihexadecanoyl-sn-glycerol 3-phosphate + CTP → Diphosphate + CDP-1,2-dihexadecanoylglycerol  (cytosol)
   Genes: g.31991.CDS.1221

54. CDP-Diacylglycerol pyrophostatase (n-C16:0), EC 3.6.1.26
   H2O + CDP-1,2-dihexadecanoylglycerol → 2 H+ + 1,2-dihexadecanoyl-sn-glycerol 3-phosphate + CMP  (cytosol)
   Genes: g.31991.CDS.73

55. Phosphatidylglycerol synthase (n-C16:0), EC 2.7.8.5
   CDP-1,2-dihexadecanoylglycerol + Glycerol 3-phosphate → H+ + CMP + Phosphatidylglycerophosphate (dihexadecanoyl, n-C16:0)  (cytosol)
   Genes: g.31991.CDS.1485

56. Phosphatidylserine syntase (n-C16:0), EC 2.7.8.8
   CDP-1,2-dihexadecanoylglycerol + L-serine → H+ + CMP + phosphatidylserine (dihexadecanoyl, n-C16:0)  (cytosol)

57. Phosphatidylserine decarboxylase (n-C16:0), EC 4.1.1.65
   H+ + phosphatidylserine (dihexadecanoyl, n-C16:0) → CO2 + phosphatidylethanolamine (dihexadecanoyl, n-C16:0)  (cytosol)

58. 1-hexadecanoyl-sn-glycerol 3-phosphate O-acyltransferase (n-C16:0), EC 2.3.1.51
   Palmitoyl-ACP (n-C16:0ACP) + 1-hexadecanoyl-sn-glycerol 3-phosphate → acyl carrier protein + 1,2-dihexadecanoyl-sn-glycerol 3-phosphate  (cytosol)
   Genes: g.31991.CDS.175

59. glycerol-3-phosphate acyltransferase (C16:1), EC 2.3.1.15
   cis-hexadec-9-enoyl-[acyl-carrier protein] (n-C16:1) + Glycerol 3-phosphate → acyl carrier protein + 1-hexadec-9-enoyl-sn-glycerol 3-phosphate  (cytosol)
   Genes: g.31991.CDS.733 and g.31991.CDS.1764

60. 1-hexadec-7-enoyl-sn-glycerol 3-phosphate O-acyltransferase (n-C16:1), EC 2.3.1.51
   1-hexadec-9-enoyl-sn-glycerol 3-phosphate + cis-hexadec-9-enoyl-[acyl-carrier protein] (n-C16:1) → acyl carrier protein + 1,2-dihexadec-9-enoyl-sn-glycerol 3-phosphate  (cytosol)
   Genes: g.31991.CDS.175

61. CDP-diacylglycerol synthetase (n-C16:1), EC 2.7.7.41
   H+ + 1,2-dihexadec-9-enoyl-sn-glycerol 3-phosphate + CTP → Diphosphate + CDP-1,2-dihexadec-9-enoylglycerol  (cytosol)
   Genes: g.31991.CDS.1221

62. CDP-Diacylglycerol pyrophostatase (n-C16:1), EC 3.6.1.26
   H2O + CDP-1,2-dihexadec-9-enoylglycerol → 2 H+ + 1,2-dihexadec-9-enoyl-sn-glycerol 3-phosphate + CMP  (cytosol)
   Genes: g.31991.CDS.73

63. Phosphatidylglycerol synthase (n-C16:1), EC 2.7.8.5
   CDP-1,2-dihexadec-9-enoylglycerol + Glycerol 3-phosphate → H+ + CMP + Phosphatidylglycerophosphate (dihexadec-9-enoyl, n-C16:1)  (cytosol)
   Genes: g.31991.CDS.1485

64. glycerol-3-phosphate acyltransferase (C18:0), EC 2.3.1.15
   Octadecanoyl-ACP (n-C18:0ACP) + Glycerol 3-phosphate → acyl carrier protein + 1-octadecanoyl-sn-glycerol 3-phosphate  (cytosol)
   Genes: g.31991.CDS.733 and g.31991.CDS.1764

65. 1-octadecanoyl-sn-glycerol 3-phosphate O-acyltransferase (n-C18:0), EC 2.3.1.51
   Octadecanoyl-ACP (n-C18:0ACP) + 1-octadecanoyl-sn-glycerol 3-phosphate → acyl carrier protein + 1,2-dioctadecanoyl-sn-glycerol 3-phosphate  (cytosol)
   Genes: g.31991.CDS.175

66. glycerol-3-phosphate acyltransferase (C18:1), EC 2.3.1.15
   cis-octadec-11-enoyl-[acyl-carrier protein] (n-C18:1) + Glycerol 3-phosphate → acyl carrier protein + 1-octadec-11-enoyl-sn-glycerol 3-phosphate  (cytosol)
   Genes: g.31991.CDS.1764 and g.31991.CDS.733

67. 1-octadec-7-enoyl-sn-glycerol 3-phosphate O-acyltransferase (n-C18:1), EC 2.3.1.51
   1-octadec-11-enoyl-sn-glycerol 3-phosphate + cis-octadec-11-enoyl-[acyl-carrier protein] (n-C18:1) → acyl carrier protein + 1,2-dioctadec-11-enoyl-sn-glycerol 3-phosphate  (cytosol)
   Genes: g.31991.CDS.175

68. CDP-diacylglycerol synthetase (n-C18:1), EC 2.7.7.41
   H+ + 1,2-dioctadec-11-enoyl-sn-glycerol 3-phosphate + CTP → Diphosphate + CDP-1,2-dioctadec-11-enoylglycerol  (cytosol)
   Genes: g.31991.CDS.1221

69. CDP-Diacylglycerol pyrophostatase (n-C18:1), EC 3.6.1.26
   H2O + CDP-1,2-dioctadec-11-enoylglycerol → 2 H+ + 1,2-dioctadec-11-enoyl-sn-glycerol 3-phosphate + CMP  (cytosol)
   Genes: g.31991.CDS.73

70. Phosphatidylglycerol synthase (n-C18:1), EC 2.7.8.5
   CDP-1,2-dioctadec-11-enoylglycerol + Glycerol 3-phosphate → H+ + CMP + Phosphatidylglycerophosphate (dioctadec-11-enoyl, n-C18:1)  (cytosol)
   Genes: g.31991.CDS.1485

71. Phosphatidylserine syntase (n-C18:1), EC 2.7.8.8
   CDP-1,2-dioctadec-11-enoylglycerol + L-serine → H+ + CMP + phosphatidylserine (dioctadec-11-enoyl, n-C18:1)  (cytosol)

72. Phosphatidylserine decarboxylase (n-C18:1), EC 4.1.1.65
   H+ + phosphatidylserine (dioctadec-11-enoyl, n-C18:1) → CO2 + phosphatidylethanolamine (dioctadec-11-enoyl, n-C18:1)  (cytosol)

73. anteisopentadecanoyl-glycerol-3-phosphate O-acyltransferase
   H+ + fa4coa,Anteiso-C15:0 CoA Anteisopentadecanoyl-CoA + Glycerol 3-phosphate → CoA + 1-anteisopentadecanoyl-sn-glycerol 3-phosphate (12-methyl-tetradecanoyl, anteiso-C15)  (cytosol)
   Genes: g.31991.CDS.733 and g.31991.CDS.1764

74. anteisopentadecanoyl-1-acylglycerol-3-phosphate O-acyltransferase
   1-anteisopentadecanoyl-sn-glycerol 3-phosphate (12-methyl-tetradecanoyl, anteiso-C15) + fa4coa,Anteiso-C15:0 CoA Anteisopentadecanoyl-CoA → H+ + CoA + 1,2-dianteisopentadecanoyl-sn-glycerol 3-phosphate (12-methyl-tetradecanoyl, anteiso-C15)  (cytosol)
   Genes: g.31991.CDS.175

75. anteisopentadecanoyl-phosphatidate cytidylyltransferase
   H+ + 1,2-dianteisopentadecanoyl-sn-glycerol 3-phosphate (12-methyl-tetradecanoyl, anteiso-C15) + CTP → Diphosphate + CDP-1,2-dianteisopentadecanoylglycerol (12-methyl-tetradecanoyl, anteiso-C15)  (cytosol)
   Genes: g.31991.CDS.1221

76. anteisopentadecanoyl-CDPdiacylglycerolsn-glycerol-3-phosphate 3-phosphatidyltransferase
   CDP-1,2-dianteisopentadecanoylglycerol (12-methyl-tetradecanoyl, anteiso-C15) + Glycerol 3-phosphate → H+ + CMP + Phosphatidylglycerophosphate (12-methyl-tetradecanoyl, anteiso-C15)  (cytosol)
   Genes: g.31991.CDS.1485

77. anteisoheptadecanoyl-glycerol-3-phosphate O-acyltransferase
   fa12coa,Anteiso-C17:0 CoA Anteisoheptadecanoyl-CoA + Glycerol 3-phosphate → CoA + 1-anteisoheptadecanoyl-sn-glycerol 3-phosphate (14-methyl-hexadecanoyl, anteiso-C17)  (cytosol)
   Genes: g.31991.CDS.733 and g.31991.CDS.1764

78. anteisoheptadecanoyl-1-acylglycerol-3-phosphate O-acyltransferase
   1-anteisoheptadecanoyl-sn-glycerol 3-phosphate (14-methyl-hexadecanoyl, anteiso-C17) + fa12coa,Anteiso-C17:0 CoA Anteisoheptadecanoyl-CoA → CoA + 1,2-dianteisoheptadecanoyl-sn-glycerol 3-phosphate (14-methyl-hexadecanoyl, anteiso-C17)  (cytosol)
   Genes: g.31991.CDS.175

79. anteisoheptadecanoyl-phosphatidate cytidylyltransferase
   H+ + 1,2-dianteisoheptadecanoyl-sn-glycerol 3-phosphate (14-methyl-hexadecanoyl, anteiso-C17) + CTP → Diphosphate + CDP-1,2-dianteisoheptadecanoylglycerol (14-methyl-hexadecanoyl, anteiso-C17)  (cytosol)
   Genes: g.31991.CDS.1221

80. anteisoheptadecanoyl-CDPdiacylglycerolsn-glycerol-3-phosphate 3-phosphatidyltransferase
   CDP-1,2-dianteisoheptadecanoylglycerol (14-methyl-hexadecanoyl, anteiso-C17) + Glycerol 3-phosphate → H+ + CMP + Phosphatidylglycerophosphate (14-methyl-hexadecanoyl, anteiso-C17)  (cytosol)
   Genes: g.31991.CDS.1485

81. anteisoheptadecanoyl-Phosphatidylglycerophosphate phosphohydrolase
   H2O + Phosphatidylglycerophosphate (14-methyl-hexadecanoyl, anteiso-C17) → phosphate + Phosphatidylglycerol (14-methyl-hexadecanoyl, anteiso-C17)  (cytosol)
   Genes: unknown gene

82. anteisoheptadecanoyl-CDPdiacylglycerol-serine O-phosphatidyltransferase
   L-serine + CDP-1,2-dianteisoheptadecanoylglycerol (14-methyl-hexadecanoyl, anteiso-C17) → H+ + CMP + Phosphatidylserine (14-methyl-hexadecanoyl, anteiso-C17)  (cytosol)
   Genes: unknown gene

83. anteisoheptadecanoyl-phosphatidylserine decarboxylase
   H+ + Phosphatidylserine (14-methyl-hexadecanoyl, anteiso-C17) → CO2 + Phosphatidylethanolamine (14-methyl-hexadecanoyl, anteiso-C17)  (cytosol)
   Genes: unknown gene

84. anteisoheptadecanoyl-phosphatidic acid phosphatase
   H2O + 1,2-dianteisoheptadecanoyl-sn-glycerol 3-phosphate (14-methyl-hexadecanoyl, anteiso-C17) → phosphate + 1,2-Dianteisoheptadecanoyl-sn-glycerol  (cytosol)

85. anteisoheptadecanoyl-UDP-glucosyltransferase (monoglucosyl)
   UDPglucose + 1,2-Dianteisoheptadecanoyl-sn-glycerol ⇌ H+ + UDP + Monoglucosyl-1,2 dianteisoheptadecanoylglycerol  (cytosol)
   Genes: unknown gene

86. anteisoheptadecanoyl-UDP-glucosyltransferase (diglucosyl)
   UDPglucose + Monoglucosyl-1,2 dianteisoheptadecanoylglycerol ⇌ H+ + UDP + Diglucosyl-1,2 dianteisoheptadecanoylglycerol  (cytosol)
   Genes: unknown gene

87. anteisoheptadecanoyl-Diacylglycerol kinase
   ATP + 1,2-Dianteisoheptadecanoyl-sn-glycerol → H+ + ADP + 1,2-dianteisoheptadecanoyl-sn-glycerol 3-phosphate (14-methyl-hexadecanoyl, anteiso-C17)  (cytosol)
   Genes: g.31991.CDS.1519

88. isotetradecanoyl-glycerol-3-phosphate O-acyltransferase
   H+ + fa1coa,Iso-C14:0 CoA Isotetradecanoyl-CoA + Glycerol 3-phosphate → CoA + 1-isotetradecanoyl-sn-glycerol 3-phosphate (12-methyl-tridecanoyl, iso-C14)  (cytosol)
   Genes: g.31991.CDS.1764 and g.31991.CDS.733

89. isotetradecanoyl-1-acylglycerol-3-phosphate O-acyltransferase
   fa1coa,Iso-C14:0 CoA Isotetradecanoyl-CoA + 1-isotetradecanoyl-sn-glycerol 3-phosphate (12-methyl-tridecanoyl, iso-C14) → H+ + CoA + 1,2-diisotetradecanoyl-sn-glycerol 3-phosphate (12-methyl-tridecanoyl, iso-C14)  (cytosol)
   Genes: g.31991.CDS.175

90. isotetradecanoyl-phosphatidate cytidylyltransferase
   H+ + 1,2-diisotetradecanoyl-sn-glycerol 3-phosphate (12-methyl-tridecanoyl, iso-C14) + CTP → Diphosphate + CDP-1,2-diisotetradecanoylglycerol (12-methyl-tridecanoyl, iso-C14)  (cytosol)
   Genes: g.31991.CDS.1221

91. isotetradecanoyl-CDPdiacylglycerolsn-glycerol-3-phosphate 3-phosphatidyltransferase
   CDP-1,2-diisotetradecanoylglycerol (12-methyl-tridecanoyl, iso-C14) + Glycerol 3-phosphate → H+ + CMP + Phosphatidylglycerophosphate (12-methyltridecanoyl, iso-C14)  (cytosol)
   Genes: g.31991.CDS.1485

92. isopentadecanoyl-glycerol-3-phosphate O-acyltransferase
   H+ + fa3coa,Iso-C15:0 CoA Isopentadecanoyl-CoA + Glycerol 3-phosphate → CoA + 1-isopentadecanoyl-sn-glycerol 3-phosphate (13-methyl-tetradecanoyl, iso-C15)  (cytosol)
   Genes: g.31991.CDS.733 and g.31991.CDS.1764

93. isopentadecanoyl-1-acylglycerol-3-phosphate O-acyltransferase
   fa3coa,Iso-C15:0 CoA Isopentadecanoyl-CoA + 1-isopentadecanoyl-sn-glycerol 3-phosphate (13-methyl-tetradecanoyl, iso-C15) → H+ + CoA + 1,2-diisopentadecanoyl-sn-glycerol 3-phosphate (13-methyl-tetradecanoyl, iso-C15)  (cytosol)
   Genes: g.31991.CDS.175

94. isopentadecanoyl-phosphatidate cytidylyltransferase
   H+ + 1,2-diisopentadecanoyl-sn-glycerol 3-phosphate (13-methyl-tetradecanoyl, iso-C15) + CTP → Diphosphate + CDP-1,2-diisopentadecanoylglycerol (13-methyl-tetradecanoyl, iso-C15)  (cytosol)
   Genes: g.31991.CDS.1221

95. isopentadecanoyl-CDPdiacylglycerolsn-glycerol-3-phosphate 3-phosphatidyltransferase
   CDP-1,2-diisopentadecanoylglycerol (13-methyl-tetradecanoyl, iso-C15) + Glycerol 3-phosphate → H+ + CMP + Phosphatidylglycerophosphate (13-methyltetradecanoyl, iso-C15)  (cytosol)
   Genes: g.31991.CDS.1485

96. isohexadecanoyl-glycerol-3-phosphate O-acyltransferase
   H+ + fa6coa,Iso-C16:0 CoA Isohexadecanoyl-CoA + Glycerol 3-phosphate → CoA + 1-isohexadecanoyl-sn-glycerol 3-phosphate (14-methyl-pentadecanoyl, iso-C16)  (cytosol)
   Genes: g.31991.CDS.733 and g.31991.CDS.1764

97. isohexadecanoyl-1-acylglycerol-3-phosphate O-acyltransferase
   fa6coa,Iso-C16:0 CoA Isohexadecanoyl-CoA + 1-isohexadecanoyl-sn-glycerol 3-phosphate (14-methyl-pentadecanoyl, iso-C16) → H+ + CoA + 1,2-diisohexadecanoyl-sn-glycerol 3-phosphate (14-methyl-pentadecanoyl, iso-C16)  (cytosol)
   Genes: g.31991.CDS.175

98. isohexadecanoyl-phosphatidate cytidylyltransferase
   H+ + 1,2-diisohexadecanoyl-sn-glycerol 3-phosphate (14-methyl-pentadecanoyl, iso-C16) + CTP → Diphosphate + CDP-1,2-diisohexadecanoylglycerol (14-methyl-pentadecanoyl, iso-C16)  (cytosol)
   Genes: g.31991.CDS.1221

99. isohexadecanoyl-CDPdiacylglycerolsn-glycerol-3-phosphate 3-phosphatidyltransferase
   CDP-1,2-diisohexadecanoylglycerol (14-methyl-pentadecanoyl, iso-C16) + Glycerol 3-phosphate → H+ + CMP + Phosphatidylglycerophosphate (14-methylpentadecanoyl, iso-C16)  (cytosol)
   Genes: g.31991.CDS.1485

100. isoheptadecanoyl-glycerol-3-phosphate O-acyltransferase
   fa11coa, Iso-C17:0 CoA Isoheptadecanoyl-CoA + Glycerol 3-phosphate → CoA + 1-isoheptadecanoyl-sn-glycerol 3-phosphate (15-methyl-hexadecanoyl, iso-C17)  (cytosol)
   Genes: g.31991.CDS.733 and g.31991.CDS.1764

101. isoheptadecanoyl-1-acylglycerol-3-phosphate O-acyltransferase
   fa11coa, Iso-C17:0 CoA Isoheptadecanoyl-CoA + 1-isoheptadecanoyl-sn-glycerol 3-phosphate (15-methyl-hexadecanoyl, iso-C17) → CoA + 1,2-diisoheptadecanoyl-sn-glycerol 3-phosphate (15-methyl-hexadecanoyl, iso-C17)  (cytosol)
   Genes: g.31991.CDS.175

102. isoheptadecanoyl-phosphatidate cytidylyltransferase
   H+ + 1,2-diisoheptadecanoyl-sn-glycerol 3-phosphate (15-methyl-hexadecanoyl, iso-C17) + CTP → Diphosphate + CDP-1,2-diisoheptadecanoylglycerol (15-methyl-hexadecanoyl, iso-C17)  (cytosol)
   Genes: g.31991.CDS.1221

103. isoheptadecanoyl-CDPdiacylglycerolsn-glycerol-3-phosphate 3-phosphatidyltransferase
   CDP-1,2-diisoheptadecanoylglycerol (15-methyl-hexadecanoyl, iso-C17) + Glycerol 3-phosphate → H+ + CMP + Phosphatidylglycerophosphate (15-methyl-hexadecanoyl, iso-C17)  (cytosol)
   Genes: g.31991.CDS.1485

104. isoheptadecanoyl-Phosphatidylglycerophosphate phosphohydrolase
   H2O + Phosphatidylglycerophosphate (15-methyl-hexadecanoyl, iso-C17) → phosphate + Phosphatidylglycerol (15-methyl-hexadecanoyl, iso-C17)  (cytosol)
   Genes: unknown gene

105. isoheptadecanoyl-CDPdiacylglycerol-serine O-phosphatidyltransferase
   L-serine + CDP-1,2-diisoheptadecanoylglycerol (15-methyl-hexadecanoyl, iso-C17) → H+ + CMP + Phosphatidylserine (15-methyl-hexadecanoyl, iso-C17)  (cytosol)
   Genes: unknown gene

106. isoheptadecanoyl-phosphatidylserine decarboxylase
   H+ + Phosphatidylserine (15-methyl-hexadecanoyl, iso-C17) → CO2 + Phosphatidylethanolamine (15-methyl-hexadecanoyl, iso-C17)  (cytosol)
   Genes: unknown gene

107. isoheptadecanoyl-phosphatidic acid phosphatase
   H2O + 1,2-diisoheptadecanoyl-sn-glycerol 3-phosphate (15-methyl-hexadecanoyl, iso-C17) → phosphate + 1,2-Diisoheptadecanoyl-sn-glycerol  (cytosol)

108. isoheptadecanoyl-Diacylglycerol kinase
   ATP + 1,2-Diisoheptadecanoyl-sn-glycerol → H+ + ADP + 1,2-diisoheptadecanoyl-sn-glycerol 3-phosphate (15-methyl-hexadecanoyl, iso-C17)  (cytosol)
   Genes: g.31991.CDS.1519

109. glycerol-3-phosphate cytidylyltransferase, EC 2.7.7.39
   H+ + CTP + Glycerol 3-phosphate → Diphosphate + CDPglycerol  (cytosol)
   Genes: unknown gene

110. glycerol-3-phosphate dehydrogenase (NAD), EC 1.1.1.8, 1.1.1.94
   NAD+ + Glycerol 3-phosphate ⇌ H+ + NADH + Dihydroxyacetone phosphate  (cytosol)
   Genes: g.31991.CDS.1226 or g.31991.CDS.1226

111. glycerol-3-phosphate dehydrogenase (NADP), EC 1.1.1.94
   NADP+ + Glycerol 3-phosphate ⇌ H+ + NADPH + Dihydroxyacetone phosphate  (cytosol)
   Genes: g.31991.CDS.1226 or g.31991.CDS.1226

112. Phosphatidylserine syntase (n-C18:0), EC 2.7.8.8
   CDP-1,2-dioctadecanoylglycerol + L-serine → H+ + CMP + phosphatidylserine (dioctadecanoyl, n-C18:0)  (cytosol)
   Genes: unknown gene

113. Phosphatidylserine decarboxylase (n-C18:0), EC 4.1.1.65
   H+ + phosphatidylserine (dioctadecanoyl, n-C18:0) → CO2 + phosphatidylethanolamine (dioctadecanoyl, n-C18:0)  (cytosol)
   Genes: unknown gene

114. apolipoprotein N acyl transferase
   H2O + 2,3,4,5-Tetrahydrodipicolinate + Acetyl-CoA ⇌ CoA + N Acetyl L 2 amino 6 oxopimelate  (cytosol)
   Genes: g.31991.CDS.1567

115. diacylglycerol kinase (n-C12:0)
   ATP + 1,2-Diacyl-sn-glycerol (didodecanoyl, n-C12:0) → H+ + ADP + 1,2-didodecanoyl-sn-glycerol 3-phosphate  (cytosol)
   Genes: g.31991.CDS.1519

116. diacylglycerol kinase (n-C14:0)
   ATP + 1,2-Diacyl-sn-glycerol (ditetradecanoyl, n-C14:0) → H+ + ADP + 1,2-ditetradecanoyl-sn-glycerol 3-phosphate  (cytosol)
   Genes: g.31991.CDS.1519

117. diacylglycerol kinase (n-C14:1)
   ATP + 1,2-Diacyl-sn-glycerol (ditetradec-7-enoyl, n-C14:1) → H+ + ADP + 1,2-ditetradec-7-enoyl-sn-glycerol 3-phosphate  (cytosol)
   Genes: g.31991.CDS.1519

118. diacylglycerol kinase (n-C16:0), EC 2.7.1.107
   ATP + 1,2-Diacyl-sn-glycerol (dihexadecanoyl, n-C16:0) → H+ + ADP + 1,2-dihexadecanoyl-sn-glycerol 3-phosphate  (cytosol)
   Genes: g.31991.CDS.1519

119. diacylglycerol kinase (n-C16:1)
   ATP + 1,2-Diacyl-sn-glycerol (dihexadec-9-enoyl, n-C16:1) → H+ + ADP + 1,2-dihexadec-9-enoyl-sn-glycerol 3-phosphate  (cytosol)
   Genes: g.31991.CDS.1519

120. diacylglycerol kinase (n-C18:1)
   ATP + 1,2-Diacyl-sn-glycerol (dioctadec-11-enoyl, n-C18:1) → H+ + ADP + 1,2-dioctadec-11-enoyl-sn-glycerol 3-phosphate  (cytosol)
   Genes: g.31991.CDS.1519

121. Glycerophosphodiester phosphodiesterase (Glycerophosphocholine), EC 3.1.4.2, 3.1.4.46
   H2O + sn-Glycero-3-phosphocholine → H+ + Choline + Glycerol 3-phosphate  (cytosol)
   Genes: g.31991.CDS.238

122. Choline kinase, EC 2.7.1.32
   ATP + Choline → H+ + ADP + choline phosphate(1-)  (cytosol)
   Genes: g.31991.CDS.514

123. Glycerophosphodiester phosphodiesterase (Glycerophosphoethanolamine), EC 3.1.4.2, 3.1.4.46
   H2O + sn-Glycero-3-phosphoethanolamine → H+ + Ethanolamine + Glycerol 3-phosphate  (cytosol)
   Genes: g.31991.CDS.238

124. Glycerophosphodiester phosphodiesterase (Glycerophosphoglycerol), EC 3.1.4.46
   H2O + Glycerophosphoglycerol → H+ + Glycerol + Glycerol 3-phosphate  (cytosol)
   Genes: g.31991.CDS.238

125. anteisopentadecanoyl-Diacylglycerol kinase
   ATP + 1,2-Dianteisopentadecanoyl-sn-glycerol → H+ + ADP + 1,2-dianteisopentadecanoyl-sn-glycerol 3-phosphate (12-methyl-tetradecanoyl, anteiso-C15)  (cytosol)
   Genes: g.31991.CDS.1519

126. isohexadecanoyl-Diacylglycerol kinase
   ATP + 1,2-Diisohexadecanoyl-sn-glycerol → H+ + ADP + 1,2-diisohexadecanoyl-sn-glycerol 3-phosphate (14-methyl-pentadecanoyl, iso-C16)  (cytosol)
   Genes: g.31991.CDS.1519

127. isopentadecanoyl-Diacylglycerol kinase
   ATP + 1,2-Diisopentadecanoyl-sn-glycerol → H+ + ADP + 1,2-diisopentadecanoyl-sn-glycerol 3-phosphate (13-methyl-tetradecanoyl, iso-C15)  (cytosol)
   Genes: g.31991.CDS.1519

128. isotetradecanoyl-Diacylglycerol kinase
   ATP + 1,2-Diisotetradecanoyl-sn-glycerol → H+ + ADP + 1,2-diisotetradecanoyl-sn-glycerol 3-phosphate (12-methyl-tridecanoyl, iso-C14)  (cytosol)
   Genes: g.31991.CDS.1519

129. phosphoethanolamine cytidyltransferase, EC 2.7.7.14
   H+ + CTP + O-phosphonatoethanaminium(1-) → Diphosphate + CDP-ethanolamine(1-)  (cytosol)
   Genes: g.31991.CDS.1870

Genes: g.31991.CDS.292, g.31991.CDS.175, g.31991.CDS.1567, g.31991.CDS.73, g.31991.CDS.514, g.31991.CDS.1228, g.31991.CDS.1519, g.31991.CDS.1221, g.31991.CDS.1764, g.31991.CDS.733, g.31991.CDS.1226, g.31991.CDS.971, g.31991.CDS.159, g.31991.CDS.238, g.31991.CDS.1870, g.31991.CDS.1485

Subsystem: Glycerophospholipid metabolism